ursodeoxycholate biosynthesis (bacteria) in an organism or community that the file does not name
Subsystem of GCA_036503815.1 (dienerlab/2026_strain_course), a genome-scale metabolic model of an organism or community that the file does not name. It holds 4 reactions and 1 gene.

- NAD + Cholate → H+ + NADH + 3alpha,12alpha-Dihydroxy-7-oxo-5beta-cholanate in the cytosol. 3alpha,7alpha,12alpha-Trihydroxy-5beta-cholanate:NAD+ 7-oxidoreductase (EC 1.1.1.159), encoded by AP027764_1_2256.
- NAD + Chenodiol → H+ + NADH + (3alpha,5beta)-3-hydroxy-7-oxocholan-24-oate in the cytosol. chenodeoxycholate dehydrogenase chenodeoxycholate dehydrogenase (EC 1.1.1.159), encoded by AP027764_1_2256.
- NAD [cytosol] + Cholate [extracellular space] → H+ [cytosol] + NADH [cytosol] + 3alpha,12alpha-Dihydroxy-7-oxo-5beta-cholanate [extracellular space]. 7-alpha hydroxysteroid dehydrogenase, NAD+ dependent, cholate specific (EC 1.1.1.159), encoded by AP027764_1_2256.
- NAD [cytosol] + Chenodiol [extracellular space] → H+ [cytosol] + NADH [cytosol] + (3alpha,5beta)-3-hydroxy-7-oxocholan-24-oate [extracellular space]. 7-alpha hydroxysteroid dehydrogenase, NAD+ dependent (EC 1.1.1.159), encoded by AP027764_1_2256.